prepared_model (Unsaif/metabolic_modelling_advancements): C4 photosynthetic carbon assimilation cycle, NAD-ME type
Organism: Pseudomonas putida KT2440
2 reactions.
The model file names no subsystems; reactions are grouped by the subsystem or pathway that their identifiers have in BiGG, VMH, KEGG or MetaCyc, so a group may be only a fragment of its pathway.

Boundary reactions, extracellular space, leaves the system: L-Alanine; L-Aspartate.